One subsystem of Path2Models BMID000000142549, a genome-scale metabolic model of Streptococcus parasanguinis FW213: 17 reactions and 21 genes.
The model assigns no subsystems; reactions are grouped by the KEGG pathway of their KEGG reaction, so a group may be only a fragment of its pathway. Arrows are two-way because the pipeline did not curate directions.

1. 2-Phospho-D-glycerate 2,3-phosphomutase, EC 5.4.2.1, 5.4.2.4
   3-phospho-D-glycerate ⇌ 2-phospho-D-glycerate  (intracellular)
   Genes: Spaf_0248 or Spaf_0461 or Spaf_0462 or Spaf_0617 or Spaf_1446
   KEGG R01518

2. ATP:(R)-glycerate 3-phosphotransferase, EC 2.7.1.31
   H(+) + 3-phospho-D-glycerate + ADP ⇌ D-glycerate + ATP  (intracellular)
   Genes: Spaf_1417
   KEGG R01514

3. ATP:L-aspartate 4-phosphotransferase, EC 2.7.2.4
   ATP + L-aspartate(1-) ⇌ 4-phosphonato-L-aspartic acid(2-) + ADP  (intracellular)
   Genes: Spaf_0150
   KEGG R00480

4. L-Aspartate-4-semialdehyde:NADP+ oxidoreductase (phosphorylating), EC 1.2.1.11
   H(+) + 4-phosphonato-L-aspartic acid(2-) + NADPH ⇌ L-aspartate 4-semialdehyde + NADP(+) + phosphate  (intracellular)
   Genes: Spaf_1077
   KEGG R02291

5. L-Homoserine:NAD+ oxidoreductase, EC 1.1.1.3
   H(+) + NADH(2-) + L-aspartate 4-semialdehyde ⇌ L-homoserine zwitterion + NAD(+)  (intracellular)
   Genes: Spaf_1284
   KEGG R01773

6. ATP:L-homoserine O-phosphotransferase, EC 2.7.1.39
   H(+) + O-phosphonato-L-homoserine(2-) + ADP ⇌ ATP + L-homoserine zwitterion  (intracellular)
   Genes: Spaf_1283
   KEGG R01771

7. L-homoserine:NADP+ oxidoreductase, EC 1.1.1.3
   H(+) + L-aspartate 4-semialdehyde + NADPH ⇌ L-homoserine zwitterion + NADP(+)  (intracellular)
   Genes: Spaf_1284
   KEGG R01775

8. dihydrolipoylprotein:NAD+ oxidoreductase, EC 1.8.1.4
   H(+) + NADH(2-) + lipoylprotein ⇌ dihydrolipoylprotein + NAD(+)  (intracellular)
   Genes: Spaf_1060
   KEGG R03815

9. S-aminomethyldihydrolipoylprotein:(6S)-tetrahydrofolate aminomethyltransferase (ammonia-forming), EC 2.1.2.10
   NH4(+) + dihydrolipoylprotein + (6R)-5,10-methylenetetrahydrofolate ⇌ (6S)-5,6,7,8-tetrahydrofolate + S(8)-aminomethyldihydrolipoylprotein  (intracellular)
   Genes: Spaf_1033
   KEGG R04125

10. 5,10-Methylenetetrahydrofolate:glycine hydroxymethyltransferase, EC 2.1.2.1
   (6R)-5,10-methylenetetrahydrofolate + H2O + glycine ⇌ L-serine + (6S)-5,6,7,8-tetrahydrofolate  (intracellular)
   Genes: Spaf_1033
   KEGG R00945

11. O-phospho-L-serine phosphohydrolase, EC 3.1.3.2, 3.1.3.26, 3.1.3.3, 3.1.3.8
   H2O + O-phospho-L-serine ⇌ L-serine + phosphate  (intracellular)
   Genes: Spaf_1418
   KEGG R00582

12. L-serine ammonia-lyase, EC 4.2.1.13, 4.3.1.15, 4.3.1.17, 4.3.1.19
   NH4(+) + pyruvate ⇌ L-serine  (intracellular)
   Genes: Spaf_2088 or Spaf_2089 or Spaf_0512
   KEGG R00220

13. L-serine hydro-lyase [adding 1-C-(indol-3-yl)glycerol 3-phosphate; L-tryptophan and glyceraldehyde-3-phosphate-forming], EC 4.2.1.20
   H2O + D-glyceraldehyde 3-phosphate + L-tryptophan zwitterion ⇌ L-serine + (1S,2R)-1-C-(indol-3-yl)glycerol 3-phosphate(2-)  (intracellular)
   Genes: Spaf_0110 or Spaf_0112 or Spaf_0576
   KEGG R02722

14. L-Serine:glyoxylate aminotransferase, EC 2.6.1.45
   L-serine + glyoxylate ⇌ glycine + 3-hydroxypyruvate  (intracellular)
   Genes: Spaf_1033
   KEGG R00588

15. L-threonine ammonia-lyase (2-oxobutanoate-forming), EC 4.3.1.19
   NH4(+) + 2-oxobutanoate ⇌ L-threonine zwitterion  (intracellular)
   Genes: Spaf_0512
   KEGG R00996

16. O-phospho-L-homoserine phosphate-lyase (adding water;L-threonine-forming), EC 4.2.3.1, 4.2.99.2
   O-phosphonato-L-homoserine(2-) + H2O ⇌ L-threonine zwitterion + phosphate  (intracellular)
   Genes: Spaf_0100
   KEGG R01466

17. Trimethylaminoacetate:L-homosysteine S-methyltransferase, EC 2.1.1.5
   homocysteine zwitterion + betaine ⇌ N,N-dimethylglycine zwitterion + L-methionine zwitterion  (intracellular)
   Genes: Spaf_1726
   KEGG R02821

Subsystem: Glycine, serine and threonine metabolism